Cardiolipin Biosynthesis CL(i-14:0/a-13:0/a-21:0/i-22:0) (SMP0060918, PW061868)

Organism: Homo sapiens
Category: Disease

Description:
Cardiolipin (CL) is an important component of the inner mitochondrial membrane where it constitutes about 20% of the total lipid composition. It is essential for the optimal function of numerous enzymes that are involved in mitochondrial energy metabolism. (Wikipedia) Cardiolipin biosynthesis occurs mainly in the mitochondria, but there also exists an alternative synthesis route for CDP-diacylglycerol that takes place in the endoplasmic reticulum. This second route may supplement this pathway. All membrane-localized enzymes are coloured dark green in the image. First, dihydroxyacetone phosphate (or glycerone phosphate) from glycolysis is used by the cytosolic enzyme glycerol-3-phosphate dehydrogenase [NAD(+)] to synthesize sn-glycerol 3-phosphate. Second, the mitochondrial outer membrane enzyme glycerol-3-phosphate acyltransferase esterifies an acyl-group to the sn-1 position of sn-glycerol 3-phosphate to form 1-acyl-sn-glycerol 3-phosphate (lysophosphatidic acid or LPA). Third, the enzyme 1-acyl-sn-glycerol-3-phosphate acyltransferase converts LPA into phosphatidic acid (PA or 1,2-diacyl-sn-glycerol 3-phosphate) by esterifying an acyl-group to the sn-2 position of the glycerol backbone. PA is then transferred to the inner mitochondrial membrane to continue cardiolipin synthesis. Fourth, magnesium-dependent phosphatidate cytidylyltransferase catalyzes the conversion of PA into CDP-diacylglycerol. Fifth, CDP-diacylglycerol--glycerol-3-phosphate 3-phosphatidyltransferase synthesizes phosphatidylglycerophosphate (PGP). Sixth, phosphatidylglycerophosphatase and protein-tyrosine phosphatase dephosphorylates PGP to form phosphatidylglycerol (PG). Last, cardiolipin synthase catalyzes the synthesis of cardiolipin by transferring a phosphatidyl group from a second CDP-diacylglycerol to PG. It requires a divalent metal cation cofactor. Newly synthesized cardiolipins undergo remodeling, a process carried out by the enzyme tafazzin. A mutated tafazzin gene disrupts this post-synthetic remodeling and causes Barth syndrome (BTHS), an X-linked human disease (PMID: 16973164). BTHS patients seem to lack acyl specificity and consequently, many potential cardiolipin species can exist (PMID: 16226238).

Reactions and transport:
1. NADH + Dihydroxyacetone phosphate + Hydrogen Ion => NAD + Glycerol 3-phosphate; catalyst: Glycerol-3-phosphate dehydrogenase [NAD(+)], cytoplasmic (GPD1)
2. Isotetradecanoyl-CoA + Glycerol 3-phosphate => Coenzyme A + LPA(i-14:0/0:0); catalyst: Glycerol-3-phosphate acyltransferase 1, mitochondrial (GPAM)
3. LPA(i-14:0/0:0) + Anteisotridecanoyl-CoA => Coenzyme A + PA(i-14:0/a-13:0); catalyst: 1-acyl-sn-glycerol-3-phosphate acyltransferase epsilon (AGPAT5)
4. Cytidine triphosphate + PA(i-14:0/a-13:0) => CDP-DG(i-14:0/a-13:0) + Pyrophosphate; catalyst: Phosphatidate cytidylyltransferase 2 (CDS2); EC 2.7.7.41
5. CDP-DG(i-14:0/a-13:0) + Glycerol 3-phosphate => Cytidine monophosphate + PGP(i-14:0/a-13:0); catalyst: CDP-diacylglycerol--glycerol-3-phosphate 3-phosphatidyltransferase, mitochondrial (PGS1); EC 2.7.8.5
6. Water + PGP(i-14:0/a-13:0) => PG(i-14:0/a-13:0) + Phosphate; catalyst: Phosphatidylglycerophosphatase and protein-tyrosine phosphatase 1 (PTPMT1)
7. CDP-DG(a-21:0/i-22:0) + PG(i-14:0/a-13:0) => Cytidine monophosphate + CL(i-14:0/a-13:0/a-21:0/i-22:0); catalyst: Cardiolipin synthase (CRLS1)

Linked pathways:
Glycolysis via Dihydroxyacetone phosphate

Proteins:
Phosphatidate cytidylyltransferase 2 (CDS2, O95674); Cardiolipin synthase (CRLS1, Q9UJA2); CDP-diacylglycerol--glycerol-3-phosphate 3-phosphatidyltransferase, mitochondrial (PGS1, Q32NB8); Glycerol-3-phosphate acyltransferase 1, mitochondrial (GPAM, Q9HCL2); Glycerol-3-phosphate dehydrogenase [NAD(+)], cytoplasmic (GPD1, P21695); Phosphatidylglycerophosphatase and protein-tyrosine phosphatase 1 (PTPMT1, Q8WUK0); 1-acyl-sn-glycerol-3-phosphate acyltransferase epsilon (AGPAT5, Q9NUQ2)

Metabolites:
Anteisotridecanoyl-CoA; CDP-DG(a-21:0/i-22:0); CDP-DG(i-14:0/a-13:0); CL(i-14:0/a-13:0/a-21:0/i-22:0); Coenzyme A; Cytidine monophosphate; Cytidine triphosphate; Dihydroxyacetone phosphate; Glycerol 3-phosphate; Hydrogen Ion; Isotetradecanoyl-CoA; LPA(i-14:0/0:0); NAD; NADH; PA(i-14:0/a-13:0); PG(i-14:0/a-13:0); PGP(i-14:0/a-13:0); Phosphate; Pyrophosphate; Water

References:
PMID 16678169, PMID 21173190, PMID 22409430, PMID 18238778, PMID 16460752, PMID 24549054, PMID 7772607, PMID 14702039, PMID 17974005